One subsystem of Arthrobacter_CORRECTED (javiersolerasanchez/TFG_MicrobialCommunity), a genome-scale metabolic model of an organism or community that the file does not name: 16 reactions and 4 genes.
The model file names no subsystems; reactions are grouped by the subsystem or pathway that their identifiers have in BiGG, VMH, KEGG or MetaCyc, so a group may be only a fragment of its pathway.

1. Reaction Added from: gene association: original name:2-Oxoadipate:lipoamde 2-oxidoreductase(decarboxylating and added from:Arthrobacter_aurescens_TC1_SEED_model, EC 1.2.4.2, 1.8.1.4, 2.3.1.61
   NAD [cytosol_0] + CoA [cytosol_0] + 2-Oxoadipate [cytosol] -> NADH [cytosol_0] + CO2 [cytosol_0] + Glutaryl-CoA [cytosol]

2. Reaction Added from: gene association: original name:serotonin O-methyltransferase added from:Arthrobacter_aurescens_TC1_SEED_model, EC 2.1.1.-
   5-Methyltetrahydrofolate [cytosol_0] + Serotonin [cytosol] -> Tetrahydrofolate [cytosol_0] + 5-MeOT [cytosol]

3. 3-Hydroxy-L-kynurenine hydrolase, EC 3.7.1.3
   H2O + 3-Hydroxy-L-kynurenine <-> L-Alanine + H+ + 3-Hydroxyanthranilate  (cytosol_0)
   Genes: kb|g.684.peg.1508

4. Reaction Added from: gene association: original name:L-Kynurenine hydrolase added from:Arthrobacter_aurescens_TC1_SEED_model, EC 3.7.1.3
   H2O [cytosol_0] + L-Kynurenine [cytosol] <-> L-Alanine [cytosol_0] + H+ [cytosol_0] + Anthranilate [cytosol_0]

5. Reaction Added from: gene association: original name:Hydorogen-peroxide:hydrogen-peroxide oxidoreductase added from:Arthrobacter_aurescens_TC1_SEED_model, EC 1.11.1.21, 1.11.1.6
   4 O2 [cytosol_0] + 2 3-Hydroxyanthranilate [cytosol_0] -> 2 H2O2 [cytosol_0] + 2 O2- [cytosol] + Cinnavalininate [cytosol]

6. Reaction Added from: gene association: original name:L-Tryptophan:oxygen 2-oxidoreductase(decarboxylating) added from:Arthrobacter_aurescens_TC1_SEED_model, EC 1.13.12.3
   O2 + L-Tryptophan -> H2O + CO2 + Indole-3-acetamide  (cytosol_0)

7. Indole-3-acetamide amidohydrolase, EC 3.5.1.4
   H2O + Indole-3-acetamide -> NH3 + Indoleacetate  (cytosol_0)
   Genes: kb|g.684.peg.3824

8. Reaction Added from: gene association: original name:Indole-3-acetaldehyde:NAD+ oxidoreductase added from:Arthrobacter_aurescens_TC1_SEED_model, EC 1.2.1.3
   H2O [cytosol_0] + NAD [cytosol_0] + Indoleacetaldehyde [cytosol] <-> NADH [cytosol_0] + 2 H+ [cytosol_0] + Indoleacetate [cytosol_0]

9. Reaction Added from: gene association: original name:Indole-3-acetamide hydro-lyase added from:Arthrobacter_aurescens_TC1_SEED_model, EC 4.2.1.84
   Indole-3-acetamide [cytosol_0] -> H2O [cytosol_0] + 3-Indoleacetonitrile [cytosol]

10. Reaction Added from: gene association: original name:3-Indoleacetonitrile aminohydrolase added from:Arthrobacter_aurescens_TC1_SEED_model, EC 3.5.5.1
   2 H2O [cytosol_0] + 3-Indoleacetonitrile [cytosol] -> NH3 [cytosol_0] + Indoleacetate [cytosol_0]

11. L-Tryptophan decarboxy-lyase, EC 4.1.1.105, 4.1.1.28
   L-Tryptophan + H+ -> CO2 + Tryptamine  (cytosol_0)
   Genes: kb|g.684.peg.4518

12. L-tryptophan:oxygen 2,3-oxidoreductase (decyclizing), EC 1.13.11.11, 1.13.11.52
   O2 + L-Tryptophan <-> N-Formylkynurenine  (cytosol_0)
   Genes: kb|g.684.peg.1610

13. Reaction Added from: gene association: original name:Formylkynurenine hydrolase added from:Arthrobacter_aurescens_TC1_SEED_model, EC 3.7.1.3
   H2O [cytosol_0] + N-Formylkynurenine [cytosol_0] -> L-Alanine [cytosol_0] + H+ [cytosol_0] + Formylanthranilate [cytosol]

14. rxn03365, EC 1.2.1.-
   H2O [cytosol_0] + NAD [cytosol_0] + 5-(2'-Formylethyl)-4,6-dihydroxypicolinate [cytosol] -> NADH [cytosol_0] + 2 H+ [cytosol_0] + 5-(2'-Carboxyethyl)-4,6-dihydroxypicolinate [cytosol]

15. rxn03366, EC 1.2.1.-
   H2O [cytosol_0] + NADP [cytosol_0] + 5-(2'-Formylethyl)-4,6-dihydroxypicolinate [cytosol] -> NADPH [cytosol_0] + 2 H+ [cytosol_0] + 5-(2'-Carboxyethyl)-4,6-dihydroxypicolinate [cytosol]

16. Reaction Added from: gene association: original name:5-Hydroxyindoleacetaldehyde:NAD+ oxidoreductase added from:Arthrobacter_aurescens_TC1_SEED_model, EC 1.2.1.3
   H2O [cytosol_0] + NAD [cytosol_0] + 5-Hydroxyindoleacetaldehyde [cytosol] <-> NADH [cytosol_0] + 2 H+ [cytosol_0] + 5-Hydroxyindoleacetate [cytosol]

Genes: kb|g.684.peg.1508, kb|g.684.peg.4518, kb|g.684.peg.3824, kb|g.684.peg.1610

Subsystem: Tryptophan metabolism